Transport, periplasmatic in Escherichia coli P0299483 1 (part 1 of 6)
Subsystem of AGORA2 Escherichia coli P0299483 1, a genome-scale metabolic model of Escherichia coli P0299483 1, version 2.01. It holds 1145 reactions.

1. 1,5-Diaminopentane diffusion extracellular to periplasm (15DAPtex)
   1,5-Diaminopentane [extracellular space] <-> 1,5-Diaminopentane [periplasm]

2. Lysine/Cadaverine antiporter, periplasmatic (CADVtpp)
   1,5-Diaminopentane [cytosol] + H+ [periplasm] + L-lysine [periplasm] <-> 1,5-Diaminopentane [periplasm] + H+ [cytosol] + L-lysine [cytosol]

3. L-lysine reversible transport via proton symport, periplasmatic (LYSt2rpp)
   H+ [periplasm] + L-lysine [periplasm] <-> H+ [cytosol] + L-lysine [cytosol]

4. L-lysine transport out via proton antiport (cytoplasm to extracellular), periplasmatic (LYSt3pp)
   H+ [periplasm] + L-lysine [cytosol] -> H+ [cytosol] + L-lysine [periplasm]

5. L-lysine diffusion extracellular to periplasm (LYS_Ltex)
   L-lysine [extracellular space] <-> L-lysine [periplasm]

6. 1,5-Diaminopentane (cadaverine) export, periplasmatic (15DAPtpp)
   1,5-Diaminopentane [cytosol] -> 1,5-Diaminopentane [periplasm]

7. 1-hydroxy S-ibuprofen-glucuronide diffusion extracellular to periplasm (1HIBUPGLU_Stex)
   1-hydroxy S-ibuprofen-glucuronide [extracellular space] <-> 1-hydroxy S-ibuprofen-glucuronide [periplasm]

8. Glucuronate transport in via proton symport (in),1-hydroxy S-ibuprofen-glucuronide, periplasmatic (1HIBUPGLU_St2pp)
   1-hydroxy S-ibuprofen-glucuronide [periplasm] + H+ [periplasm] -> 1-hydroxy S-ibuprofen-glucuronide [cytosol] + H+ [cytosol]

9. beta-glucuronidase reaction product export,1-hydroxy S-ibuprofen, periplasmatic (1HIBUP_Stepp)
   1-hydroxy S-ibuprofen [cytosol] -> 1-hydroxy S-ibuprofen [periplasm]

10. 1-hydroxy S-ibuprofen diffusion extracellular to periplasm (1HIBUP_Stex)
   1-hydroxy S-ibuprofen [extracellular space] <-> 1-hydroxy S-ibuprofen [periplasm]

11. 1-OH-midazolam-glucuronide diffusion extracellular to periplasm (1HMDGLUCtex)
   1-OH-midazolam-glucuronide [extracellular space] <-> 1-OH-midazolam-glucuronide [periplasm]

12. Glucuronate transport in via proton symport 1-OH-midazolam-glucuronide, periplasmatic (1HMDGLUCt2pp)
   1-OH-midazolam-glucuronide [periplasm] + H+ [periplasm] -> 1-OH-midazolam-glucuronide [cytosol] + H+ [cytosol]

13. beta-glucuronidase reaction product export 1-OH-midazolam, periplasmatic (1OHMDZtepp)
   1-OH-midazolam [cytosol] -> 1-OH-midazolam [periplasm]

14. 1-OH-midazolam diffusion extracellular to periplasm (1OHMDZtex)
   1-OH-midazolam [extracellular space] <-> 1-OH-midazolam [periplasm]

15. 2-Dehydro-3-deoxy-D-gluconate diffusion extracellular to periplasm (2DDGLCNtex)
   2-Dehydro-3-deoxy-D-gluconate [extracellular space] <-> 2-Dehydro-3-deoxy-D-gluconate [periplasm]

16. 2-dehydro-3-deoxy-D-gluconate transport via proton symport, reversible, periplasmatic (DDGLCNt2rpp)
   2-Dehydro-3-deoxy-D-gluconate [periplasm] + H+ [periplasm] <-> 2-Dehydro-3-deoxy-D-gluconate [cytosol] + H+ [cytosol]

17. 2-Demethylmenaquinone 8 diffusion extracellular to periplasm (2DMMQ8tex)
   2-Demethylmenaquinone 8 [extracellular space] <-> 2-Demethylmenaquinone 8 [periplasm]

18. 2-Demethylmenaquinone 8 uptake via ABC transporter, periplasmatic (2DMMQ8abcpp)
   2-Demethylmenaquinone 8 [periplasm] + ATP [cytosol] + H2O [cytosol] -> 2-Demethylmenaquinone 8 [cytosol] + ADP [cytosol] + H+ [cytosol] + phosphate [cytosol]

19. 2-hydroxy-atorvastatin-acyl-glucuronide diffusion extracellular to periplasm (2HATVACIDGLUCtex)
   2-hydroxy-atorvastatin-acyl-glucuronide [extracellular space] <-> 2-hydroxy-atorvastatin-acyl-glucuronide [periplasm]

20. Glucuronate transport in via proton symport 2-hydroxy-atorvastatin-acyl-glucuronide, periplasmatic (2HATVACIDGLUCt2pp)
   2-hydroxy-atorvastatin-acyl-glucuronide [periplasm] + H+ [periplasm] -> 2-hydroxy-atorvastatin-acyl-glucuronide [cytosol] + H+ [cytosol]

21. beta-glucuronidase reaction product export 2-hydroxy-atorvastatin-acid / ortho-hydroxy-atorvastatin acid, periplasmatic (2HATVACIDtepp)
   2-hydroxy-atorvastatin-acid / ortho-hydroxy-atorvastatin acid [cytosol] -> 2-hydroxy-atorvastatin-acid / ortho-hydroxy-atorvastatin acid [periplasm]

22. 2-hydroxy-atorvastatin-acid / ortho-hydroxy-atorvastatin acid diffusion extracellular to periplasm (2HATVACIDtex)
   2-hydroxy-atorvastatin-acid / ortho-hydroxy-atorvastatin acid [extracellular space] <-> 2-hydroxy-atorvastatin-acid / ortho-hydroxy-atorvastatin acid [periplasm]

23. 2-hydroxy-atorvastatin-lactone-glucuronide diffusion extracellular to periplasm (2HATVLACGLUCtex)
   2-hydroxy-atorvastatin-lactone-glucuronide [extracellular space] <-> 2-hydroxy-atorvastatin-lactone-glucuronide [periplasm]

24. Glucuronate transport in via proton symport 2-hydroxy-atorvastatin-lactone-glucuronide, periplasmatic (2HATVLACGLUCt2pp)
   2-hydroxy-atorvastatin-lactone-glucuronide [periplasm] + H+ [periplasm] -> 2-hydroxy-atorvastatin-lactone-glucuronide [cytosol] + H+ [cytosol]

25. beta-glucuronidase reaction product export 2-hydroxy-atorvastatin-lactone / ortho-hydroxy-atorvastatin lactone, periplasmatic (2HATVLACtepp)
   2-hydroxy-atorvastatin-lactone / ortho-hydroxy-atorvastatin lactone [cytosol] -> 2-hydroxy-atorvastatin-lactone / ortho-hydroxy-atorvastatin lactone [periplasm]

26. 2-hydroxy-atorvastatin-lactone / ortho-hydroxy-atorvastatin lactone diffusion extracellular to periplasm (2HATVLACtex)
   2-hydroxy-atorvastatin-lactone / ortho-hydroxy-atorvastatin lactone [extracellular space] <-> 2-hydroxy-atorvastatin-lactone / ortho-hydroxy-atorvastatin lactone [periplasm]

27. 2-hydroxy S-ibuprofen-glucuronide diffusion extracellular to periplasm (2HIBUPGLU_Stex)
   2-hydroxy S-ibuprofen-glucuronide [extracellular space] <-> 2-hydroxy S-ibuprofen-glucuronide [periplasm]

28. Glucuronate transport in via proton symport (in),2-hydroxy S-ibuprofen-glucuronide, periplasmatic (2HIBUPGLU_St2pp)
   2-hydroxy S-ibuprofen-glucuronide [periplasm] + H+ [periplasm] -> 2-hydroxy S-ibuprofen-glucuronide [cytosol] + H+ [cytosol]

29. beta-glucuronidase reaction product export,2-hydroxy-S-ibuprofen, periplasmatic (2HIBUP_Stepp)
   2-hydroxy-S-ibuprofen [cytosol] -> 2-hydroxy-S-ibuprofen [periplasm]

30. 2-hydroxy-S-ibuprofen diffusion extracellular to periplasm (2HIBUP_Stex)
   2-hydroxy-S-ibuprofen [extracellular space] <-> 2-hydroxy-S-ibuprofen [periplasm]

31. 2-Oxobutanoate diffusion extracellular to periplasm (2OBUTtex)
   2-Oxobutanoate [extracellular space] <-> 2-Oxobutanoate [periplasm]

32. 2-Oxobutanoate transport via proton symport, reversible, periplasmatic (2OBUTt2rpp)
   2-Oxobutanoate [periplasm] + H+ [periplasm] <-> 2-Oxobutanoate [cytosol] + H+ [cytosol]

33. 2-Hydroxy Carbamazepine Glucuronide diffusion extracellular to periplasm (2OH_CBZ_GLCtex)
   2-Hydroxy Carbamazepine Glucuronide [extracellular space] <-> 2-Hydroxy Carbamazepine Glucuronide [periplasm]

34. Glucuronate transport in via proton symport 2-Hydroxy Carbamazepine Glucuronide, periplasmatic (2OH_CBZ_GLCt2pp)
   2-Hydroxy Carbamazepine Glucuronide [periplasm] + H+ [periplasm] -> 2-Hydroxy Carbamazepine Glucuronide [cytosol] + H+ [cytosol]

35. beta-glucuronidase reaction product export 2-Hydroxycarbamazepine, periplasmatic (2OH_CBZtepp)
   2-Hydroxycarbamazepine [cytosol] -> 2-Hydroxycarbamazepine [periplasm]

36. 2-Hydroxycarbamazepine diffusion extracellular to periplasm (2OH_CBZtex)
   2-Hydroxycarbamazepine [extracellular space] <-> 2-Hydroxycarbamazepine [periplasm]

37. 2-Hydroxymetronidazole Glucuronide diffusion extracellular to periplasm (2OH_MTZ_GLCtex)
   2-Hydroxymetronidazole Glucuronide [extracellular space] <-> 2-Hydroxymetronidazole Glucuronide [periplasm]

38. Glucuronate transport in via proton symport 2-Hydroxymetronidazole Glucuronide, periplasmatic (2OH_MTZ_GLCt2pp)
   2-Hydroxymetronidazole Glucuronide [periplasm] + H+ [periplasm] -> 2-Hydroxymetronidazole Glucuronide [cytosol] + H+ [cytosol]

39. beta-glucuronidase reaction product export 2-Hydroxymetronidazole, periplasmatic (2OH_MTZtepp)
   2-Hydroxymetronidazole [cytosol] -> 2-Hydroxymetronidazole [periplasm]

40. 2-Hydroxymetronidazole diffusion extracellular to periplasm (2OH_MTZtex)
   2-Hydroxymetronidazole [extracellular space] <-> 2-Hydroxymetronidazole [periplasm]

41. (3,4-dihydroxyphenyl)acetate diffusion extracellular to periplasm (34DHPHAtex)
   (3,4-dihydroxyphenyl)acetate [extracellular space] <-> (3,4-dihydroxyphenyl)acetate [periplasm]

42. (3,4-dihydroxyphenyl)acetate transport in via proton symport reversible, periplasmatic (34DHPHAt2rpp)
   (3,4-dihydroxyphenyl)acetate [periplasm] + H+ [periplasm] <-> (3,4-dihydroxyphenyl)acetate [cytosol] + H+ [cytosol]

43. 3-hydroxy S-ibuprofen-glucuronide diffusion extracellular to periplasm (3HIBUPGLU_Stex)
   3-hydroxy S-ibuprofen-glucuronide [extracellular space] <-> 3-hydroxy S-ibuprofen-glucuronide [periplasm]

44. Glucuronate transport in via proton symport (in),3-hydroxy S-ibuprofen-glucuronide, periplasmatic (3HIBUPGLU_St2pp)
   3-hydroxy S-ibuprofen-glucuronide [periplasm] + H+ [periplasm] -> 3-hydroxy S-ibuprofen-glucuronide [cytosol] + H+ [cytosol]

45. beta-glucuronidase reaction product export,3-hydroxy S-ibuprofen, periplasmatic (3HIBUP_Stepp)
   3-hydroxy S-ibuprofen [cytosol] -> 3-hydroxy S-ibuprofen [periplasm]

46. 3-hydroxy S-ibuprofen diffusion extracellular to periplasm (3HIBUP_Stex)
   3-hydroxy S-ibuprofen [extracellular space] <-> 3-hydroxy S-ibuprofen [periplasm]

47. 3-Hydroxyphenylacetate diffusion extracellular to periplasm (3HPHACtex)
   3-Hydroxyphenylacetate [extracellular space] <-> 3-Hydroxyphenylacetate [periplasm]

48. 3-Hydroxyphenylacetate transport in via proton symport reversible, periplasmatic (33HPHACt2rpp)
   3-Hydroxyphenylacetate [periplasm] + H+ [periplasm] <-> 3-Hydroxyphenylacetate [cytosol] + H+ [cytosol]

49. beta-glucuronidase reaction product export 3-methoxy-acetaminophen, periplasmatic (3MEACMPtepp)
   3-methoxy-acetaminophen [cytosol] -> 3-methoxy-acetaminophen [periplasm]

50. 3-methoxy-acetaminophen diffusion extracellular to periplasm (3MEACMPtex)
   3-methoxy-acetaminophen [extracellular space] <-> 3-methoxy-acetaminophen [periplasm]

51. 3-Hydroxy Carbamazepine Glucuronide diffusion extracellular to periplasm (3OH_CBZ_GLCtex)
   3-Hydroxy Carbamazepine Glucuronide [extracellular space] <-> 3-Hydroxy Carbamazepine Glucuronide [periplasm]

52. Glucuronate transport in via proton symport 3-Hydroxy Carbamazepine Glucuronide, periplasmatic (3OH_CBZ_GLCt2pp)
   3-Hydroxy Carbamazepine Glucuronide [periplasm] + H+ [periplasm] -> 3-Hydroxy Carbamazepine Glucuronide [cytosol] + H+ [cytosol]

53. beta-glucuronidase reaction product export 3-Hydroxycarbamazepine, periplasmatic (3OH_CBZtepp)
   3-Hydroxycarbamazepine [cytosol] -> 3-Hydroxycarbamazepine [periplasm]

54. 3-Hydroxycarbamazepine diffusion extracellular to periplasm (3OH_CBZtex)
   3-Hydroxycarbamazepine [extracellular space] <-> 3-Hydroxycarbamazepine [periplasm]

55. 3-Hydroxydesloratadine Glucuronide diffusion extracellular to periplasm (3OH_DLOR_GLCtex)
   3-Hydroxydesloratadine Glucuronide [extracellular space] <-> 3-Hydroxydesloratadine Glucuronide [periplasm]

56. Glucuronate transport in via proton symport 3-Hydroxydesloratadine Glucuronide, periplasmatic (3OH_DLOR_GLCt2pp)
   3-Hydroxydesloratadine Glucuronide [periplasm] + H+ [periplasm] -> 3-Hydroxydesloratadine Glucuronide [cytosol] + H+ [cytosol]

57. beta-glucuronidase reaction product export 3-Hydroxydesloratadine, periplasmatic (3OH_DLORtepp)
   3-Hydroxydesloratadine [cytosol] -> 3-Hydroxydesloratadine [periplasm]

58. 3-Hydroxydesloratadine diffusion extracellular to periplasm (3OH_DLORtex)
   3-Hydroxydesloratadine [extracellular space] <-> 3-Hydroxydesloratadine [periplasm]

59. 3-Hydroxy N-Desethylamiodarone Glucuronide (3-Hydroxy_MDEA_Glc) (M15) diffusion extracellular to periplasm (3OH_MDEA_GLCtex)
   3-Hydroxy N-Desethylamiodarone Glucuronide (3-Hydroxy_MDEA_Glc) (M15) [extracellular space] <-> 3-Hydroxy N-Desethylamiodarone Glucuronide (3-Hydroxy_MDEA_Glc) (M15) [periplasm]

60. Glucuronate transport in via proton symport 3-Hydroxy N-Desethylamiodarone Glucuronide (3-Hydroxy_MDEA_Glc) (M15), periplasmatic (3OH_MDEA_GLCt2pp)
   3-Hydroxy N-Desethylamiodarone Glucuronide (3-Hydroxy_MDEA_Glc) (M15) [periplasm] + H+ [periplasm] -> 3-Hydroxy N-Desethylamiodarone Glucuronide (3-Hydroxy_MDEA_Glc) (M15) [cytosol] + H+ [cytosol]

61. beta-glucuronidase reaction product export 3-Hydroxy N-Desethylamiodarone (3-Hydroxy_MDEA) (M8), periplasmatic (3OH_MDEAtepp)
   3-Hydroxy N-Desethylamiodarone (3-Hydroxy_MDEA) (M8) [cytosol] -> 3-Hydroxy N-Desethylamiodarone (3-Hydroxy_MDEA) (M8) [periplasm]

62. 3-Hydroxy N-Desethylamiodarone (3-Hydroxy_MDEA) (M8) diffusion extracellular to periplasm (3OH_MDEAtex)
   3-Hydroxy N-Desethylamiodarone (3-Hydroxy_MDEA) (M8) [extracellular space] <-> 3-Hydroxy N-Desethylamiodarone (3-Hydroxy_MDEA) (M8) [periplasm]

63. 3-Hydroxymorphinan O-Glucuronide diffusion extracellular to periplasm (3OH_MXN_GLCtex)
   3-Hydroxymorphinan O-Glucuronide [extracellular space] <-> 3-Hydroxymorphinan O-Glucuronide [periplasm]

64. Glucuronate transport in via proton symport 3-Hydroxymorphinan O-Glucuronide, periplasmatic (3OH_MXN_GLCt2pp)
   3-Hydroxymorphinan O-Glucuronide [periplasm] + H+ [periplasm] -> 3-Hydroxymorphinan O-Glucuronide [cytosol] + H+ [cytosol]

65. beta-glucuronidase reaction product export 3-Hydroxymorphinan, periplasmatic (3OH_MXNtepp)
   3-Hydroxymorphinan [cytosol] -> 3-Hydroxymorphinan [periplasm]

66. 3-Hydroxymorphinan diffusion extracellular to periplasm (3OH_MXNtex)
   3-Hydroxymorphinan [extracellular space] <-> 3-Hydroxymorphinan [periplasm]

67. 4-Aminobutanoate diffusion extracellular to periplasm (4ABUTtex)
   4-Aminobutanoate [extracellular space] <-> 4-Aminobutanoate [periplasm]

68. 4-aminobutyrate reversible transport in via proton symport, irreversible, periplasmatic (ABUTt2pp)
   4-Aminobutanoate [periplasm] + H+ [periplasm] -> 4-Aminobutanoate [cytosol] + H+ [cytosol]

69. 4-aminobutyrate/glutamate antiport, periplasmatic (GLUABUTt7pp)
   4-Aminobutanoate [cytosol] + L-glutamate [periplasm] <-> 4-Aminobutanoate [periplasm] + L-glutamate [cytosol]

70. 4-Aminobenzoate diffusion extracellular to periplasm (4ABZtex)
   4-Aminobenzoate [extracellular space] <-> 4-Aminobenzoate [periplasm]

71. 4-aminobenzoic acid transport via proton symport, periplasmatic (4ABZt2pp)
   4-Aminobenzoate [periplasm] + H+ [periplasm] -> 4-Aminobenzoate [cytosol] + H+ [cytosol]

72. 4-Dehydroxytempol 1-O-Glucuronide diffusion extracellular to periplasm (4DH_TPNO_1GLCtex)
   4-Dehydroxytempol 1-O-Glucuronide [extracellular space] <-> 4-Dehydroxytempol 1-O-Glucuronide [periplasm]

73. Glucuronate transport in via proton symport 4-Dehydroxytempol 1-O-Glucuronide, periplasmatic (4DH_TPNO_1GLCt2pp)
   4-Dehydroxytempol 1-O-Glucuronide [periplasm] + H+ [periplasm] -> 4-Dehydroxytempol 1-O-Glucuronide [cytosol] + H+ [cytosol]

74. beta-glucuronidase reaction product export 4-Dehydroxytempol, periplasmatic (4DH_TPNOtepp)
   4-Dehydroxytempol [cytosol] -> 4-Dehydroxytempol [periplasm]

75. 4-Dehydroxytempol diffusion extracellular to periplasm (4DH_TPNOtex)
   4-Dehydroxytempol [extracellular space] <-> 4-Dehydroxytempol [periplasm]

76. 4-OH-midazolam-glucuronide diffusion extracellular to periplasm (4HMDGLUCtex)
   4-OH-midazolam-glucuronide [extracellular space] <-> 4-OH-midazolam-glucuronide [periplasm]

77. Glucuronate transport in via proton symport 4-OH-midazolam-glucuronide, periplasmatic (4HMDGLUCt2pp)
   4-OH-midazolam-glucuronide [periplasm] + H+ [periplasm] -> 4-OH-midazolam-glucuronide [cytosol] + H+ [cytosol]

78. beta-glucuronidase reaction product export 4-OH-midazolam, periplasmatic (4OHMDZtepp)
   4-OH-midazolam [cytosol] -> 4-OH-midazolam [periplasm]

79. 4-OH-midazolam diffusion extracellular to periplasm (4OHMDZtex)
   4-OH-midazolam [extracellular space] <-> 4-OH-midazolam [periplasm]

80. 4-Hydroxydiclofenac Glucuronide diffusion extracellular to periplasm (4OH_DCF_GLCtex)
   4-Hydroxydiclofenac Glucuronide [extracellular space] <-> 4-Hydroxydiclofenac Glucuronide [periplasm]

81. Glucuronate transport in via proton symport 4-Hydroxydiclofenac Glucuronide, periplasmatic (4OH_DCF_GLCt2pp)
   4-Hydroxydiclofenac Glucuronide [periplasm] + H+ [periplasm] -> 4-Hydroxydiclofenac Glucuronide [cytosol] + H+ [cytosol]

82. beta-glucuronidase reaction product export 4-Hydroxydiclofenac, periplasmatic (4OH_DCFtepp)
   4-Hydroxydiclofenac [cytosol] -> 4-Hydroxydiclofenac [periplasm]

83. 4-Hydroxydiclofenac diffusion extracellular to periplasm (4OH_DCFtex)
   4-Hydroxydiclofenac [extracellular space] <-> 4-Hydroxydiclofenac [periplasm]

84. 4-Hydroxybenzyl Ketoprofen Glucuronide diffusion extracellular to periplasm (4OH_KP_GLCtex)
   4-Hydroxybenzyl Ketoprofen Glucuronide [extracellular space] <-> 4-Hydroxybenzyl Ketoprofen Glucuronide [periplasm]

85. Glucuronate transport in via proton symport 4-Hydroxybenzyl Ketoprofen Glucuronide, periplasmatic (4OH_KP_GLCt2pp)
   4-Hydroxybenzyl Ketoprofen Glucuronide [periplasm] + H+ [periplasm] -> 4-Hydroxybenzyl Ketoprofen Glucuronide [cytosol] + H+ [cytosol]

86. beta-glucuronidase reaction product export 4-Hydroxybenzyl Ketoprofen, periplasmatic (4OH_KPtepp)
   4-Hydroxybenzyl Ketoprofen [cytosol] -> 4-Hydroxybenzyl Ketoprofen [periplasm]

87. 4-Hydroxybenzyl Ketoprofen diffusion extracellular to periplasm (4OH_KPtex)
   4-Hydroxybenzyl Ketoprofen [extracellular space] <-> 4-Hydroxybenzyl Ketoprofen [periplasm]

88. 4-Hydroxy Levamisole Glucuronide diffusion extracellular to periplasm (4OH_LEVOLE_GLCtex)
   4-Hydroxy Levamisole Glucuronide [extracellular space] <-> 4-Hydroxy Levamisole Glucuronide [periplasm]

89. Glucuronate transport in via proton symport 4-Hydroxy Levamisole Glucuronide, periplasmatic (4OH_LEVOLE_GLCt2pp)
   4-Hydroxy Levamisole Glucuronide [periplasm] + H+ [periplasm] -> 4-Hydroxy Levamisole Glucuronide [cytosol] + H+ [cytosol]

90. beta-glucuronidase reaction product export 4-Hydroxy Levamisole (M1), periplasmatic (4OH_LEVOLEtepp)
   4-Hydroxy Levamisole (M1) [cytosol] -> 4-Hydroxy Levamisole (M1) [periplasm]

91. 4-Hydroxy Levamisole (M1) diffusion extracellular to periplasm (4OH_LEVOLEtex)
   4-Hydroxy Levamisole (M1) [extracellular space] <-> 4-Hydroxy Levamisole (M1) [periplasm]

92. 4-Hydroxymethamphetamine Glucuronide diffusion extracellular to periplasm (4OH_METH_GLCtex)
   4-Hydroxymethamphetamine Glucuronide [extracellular space] <-> 4-Hydroxymethamphetamine Glucuronide [periplasm]

93. Glucuronate transport in via proton symport 4-Hydroxymethamphetamine Glucuronide, periplasmatic (4OH_METH_GLCt2pp)
   4-Hydroxymethamphetamine Glucuronide [periplasm] + H+ [periplasm] -> 4-Hydroxymethamphetamine Glucuronide [cytosol] + H+ [cytosol]

94. beta-glucuronidase reaction product export 4-Hydroxymethamphetamine, periplasmatic (4OH_METHtepp)
   4-Hydroxymethamphetamine [cytosol] -> 4-Hydroxymethamphetamine [periplasm]

95. 4-Hydroxymethamphetamine diffusion extracellular to periplasm (4OH_METHtex)
   4-Hydroxymethamphetamine [extracellular space] <-> 4-Hydroxymethamphetamine [periplasm]

96. 4-Hydroxypropranolol Glucuronide diffusion extracellular to periplasm (4OH_PROPL_GLCtex)
   4-Hydroxypropranolol Glucuronide [extracellular space] <-> 4-Hydroxypropranolol Glucuronide [periplasm]

97. Glucuronate transport in via proton symport 4-Hydroxypropranolol Glucuronide, periplasmatic (4OH_PROPL_GLCt2pp)
   4-Hydroxypropranolol Glucuronide [periplasm] + H+ [periplasm] -> 4-Hydroxypropranolol Glucuronide [cytosol] + H+ [cytosol]

98. beta-glucuronidase reaction product export 4-Hydroxypropanolol, periplasmatic (4OH_PROPLtepp)
   4-Hydroxypropanolol [cytosol] -> 4-Hydroxypropanolol [periplasm]

99. 4-Hydroxypropanolol diffusion extracellular to periplasm (4OH_PROPLtex)
   4-Hydroxypropanolol [extracellular space] <-> 4-Hydroxypropanolol [periplasm]

100. 4-Hydroxy Triazolam Glucuronide diffusion extracellular to periplasm (4OH_TRZ_GLCtex)
   4-Hydroxy Triazolam Glucuronide [extracellular space] <-> 4-Hydroxy Triazolam Glucuronide [periplasm]

101. Glucuronate transport in via proton symport 4-Hydroxy Triazolam Glucuronide, periplasmatic (4OH_TRZ_GLCt2pp)
   4-Hydroxy Triazolam Glucuronide [periplasm] + H+ [periplasm] -> 4-Hydroxy Triazolam Glucuronide [cytosol] + H+ [cytosol]

102. beta-glucuronidase reaction product export 4-Hydroxytriazolam, periplasmatic (4OH_TRZtepp)
   4-Hydroxytriazolam [cytosol] -> 4-Hydroxytriazolam [periplasm]

103. 4-Hydroxytriazolam diffusion extracellular to periplasm (4OH_TRZtex)
   4-Hydroxytriazolam [extracellular space] <-> 4-Hydroxytriazolam [periplasm]

104. 4-Hydroxyvoriconazole Glucuronide diffusion extracellular to periplasm (4OH_VCZ_GLCtex)
   4-Hydroxyvoriconazole Glucuronide [extracellular space] <-> 4-Hydroxyvoriconazole Glucuronide [periplasm]

105. Glucuronate transport in via proton symport 4-Hydroxyvoriconazole Glucuronide, periplasmatic (4OH_VCZ_GLCt2pp)
   4-Hydroxyvoriconazole Glucuronide [periplasm] + H+ [periplasm] -> 4-Hydroxyvoriconazole Glucuronide [cytosol] + H+ [cytosol]

106. beta-glucuronidase reaction product export 4-Hydroxyvoriconazole, periplasmatic (4OH_VCZtepp)
   4-Hydroxyvoriconazole [cytosol] -> 4-Hydroxyvoriconazole [periplasm]

107. 4-Hydroxyvoriconazole diffusion extracellular to periplasm (4OH_VCZtex)
   4-Hydroxyvoriconazole [extracellular space] <-> 4-Hydroxyvoriconazole [periplasm]

108. 5-aminosalicylic acid (Mesalamine) diffusion extracellular to periplasm (5ASAtex)
   5-Aminosalicylic Acid (Mesalamine) [extracellular space] <-> 5-Aminosalicylic Acid (Mesalamine) [periplasm]

109. 5-aminosalicylic acid permease, periplasmatic (5ASAppp)
   5-Aminosalicylic Acid (Mesalamine) [periplasm] <-> 5-Aminosalicylic Acid (Mesalamine) [cytosol]

110. 5-Fluorouracil diffusion extracellular to periplasm (5FURAtex)
   5-Fluorouracil [extracellular space] <-> 5-Fluorouracil [periplasm]

111. 5-Fluorouracil transport via Faciliated Diffusion, periplasmatic (5FURAtpp)
   5-Fluorouracil [periplasm] <-> 5-Fluorouracil [cytosol]

112. 5-Methyltetrahydrofolate diffusion extracellular to periplasm (5MTHFtex)
   5-Methyltetrahydrofolate [extracellular space] <-> 5-Methyltetrahydrofolate [periplasm]

113. 5-hydroxy-fluvastatin-glucuronide diffusion extracellular to periplasm (5OHFVSGLUtex)
   5-hydroxy-fluvastatin-glucuronide [extracellular space] <-> 5-hydroxy-fluvastatin-glucuronide [periplasm]

114. Glucuronate transport in via proton symport 5-hydroxy-fluvastatin-glucuronide, periplasmatic (5OHFVSGLUt2pp)
   5-hydroxy-fluvastatin-glucuronide [periplasm] + H+ [periplasm] -> 5-hydroxy-fluvastatin-glucuronide [cytosol] + H+ [cytosol]

115. beta-glucuronidase reaction product export 5-hydroxy-fluvastatin, periplasmatic (5OHFVStepp)
   5-hydroxy-fluvastatin [cytosol] -> 5-hydroxy-fluvastatin [periplasm]

116. 5-hydroxy-fluvastatin diffusion extracellular to periplasm (5OHFVStex)
   5-hydroxy-fluvastatin [extracellular space] <-> 5-hydroxy-fluvastatin [periplasm]

117. 5-Hydroxy-Sulfapyridine-O-Glucuronide diffusion extracellular to periplasm (5OH_SULFP_GLCtex)
   5-Hydroxy-Sulfapyridine-O-Glucuronide [extracellular space] <-> 5-Hydroxy-Sulfapyridine-O-Glucuronide [periplasm]

118. Glucuronate transport in via proton symport 5-Hydroxy-Sulfapyridine-O-Glucuronide, periplasmatic (5OH_SULFP_GLCt2pp)
   5-Hydroxy-Sulfapyridine-O-Glucuronide [periplasm] + H+ [periplasm] -> 5-Hydroxy-Sulfapyridine-O-Glucuronide [cytosol] + H+ [cytosol]

119. beta-glucuronidase reaction product export 5-Hydroxy-Sulfapyridine, periplasmatic (5OH_SULFPtepp)
   5-Hydroxy-Sulfapyridine [cytosol] -> 5-Hydroxy-Sulfapyridine [periplasm]

120. 5-Hydroxy-Sulfapyridine diffusion extracellular to periplasm (5OH_SULFPtex)
   5-Hydroxy-Sulfapyridine [extracellular space] <-> 5-Hydroxy-Sulfapyridine [periplasm]

121. 6-beta-OH-gliclazide-glucuronide diffusion extracellular to periplasm (6BHGLZGLCtex)
   6-beta-OH-gliclazide-glucuronide [extracellular space] <-> 6-beta-OH-gliclazide-glucuronide [periplasm]

122. Glucuronate transport in via proton symport 6-beta-OH-gliclazide-glucuronide, periplasmatic (6BHGLZGLCt2pp)
   6-beta-OH-gliclazide-glucuronide [periplasm] + H+ [periplasm] -> 6-beta-OH-gliclazide-glucuronide [cytosol] + H+ [cytosol]

123. beta-glucuronidase reaction product export 6-beta-OH-gliclazide, periplasmatic (6BHGLZtepp)
   6-beta-OH-gliclazide [cytosol] -> 6-beta-OH-gliclazide [periplasm]

124. 6-beta-OH-gliclazide diffusion extracellular to periplasm (6BHGLZtex)
   6-beta-OH-gliclazide [extracellular space] <-> 6-beta-OH-gliclazide [periplasm]

125. 6-hydroxy-fluvastatin-glucuronide diffusion extracellular to periplasm (6OHFVSGLUtex)
   6-hydroxy-fluvastatin-glucuronide [extracellular space] <-> 6-hydroxy-fluvastatin-glucuronide [periplasm]

126. Glucuronate transport in via proton symport 6-hydroxy-fluvastatin-glucuronide, periplasmatic (6OHFVSGLUt2pp)
   6-hydroxy-fluvastatin-glucuronide [periplasm] + H+ [periplasm] -> 6-hydroxy-fluvastatin-glucuronide [cytosol] + H+ [cytosol]

127. beta-glucuronidase reaction product export 6-hydroxy-fluvastatin, periplasmatic (6OHFVStepp)
   6-hydroxy-fluvastatin [cytosol] -> 6-hydroxy-fluvastatin [periplasm]

128. 6-hydroxy-fluvastatin diffusion extracellular to periplasm (6OHFVStex)
   6-hydroxy-fluvastatin [extracellular space] <-> 6-hydroxy-fluvastatin [periplasm]

129. 7-Aminoclonazepam diffusion extracellular to periplasm (7A_CZPtex)
   7-Aminoclonazepam [extracellular space] <-> 7-Aminoclonazepam [periplasm]

130. 7-beta-OH-gliclazide-glucuronide diffusion extracellular to periplasm (7BHGLZGLCtex)
   7-beta-OH-gliclazide-glucuronide [extracellular space] <-> 7-beta-OH-gliclazide-glucuronide [periplasm]

131. Glucuronate transport in via proton symport (in),7-beta-OH-gliclazide-glucuronide, periplasmatic (7BHGLZGLCt2pp)
   7-beta-OH-gliclazide-glucuronide [periplasm] + H+ [periplasm] -> 7-beta-OH-gliclazide-glucuronide [cytosol] + H+ [cytosol]

132. beta-glucuronidase reaction product export,7-beta-OH-gliclazide, periplasmatic (7BHGLZtepp)
   7-beta-OH-gliclazide [cytosol] -> 7-beta-OH-gliclazide [periplasm]

133. 7-beta-OH-gliclazide diffusion extracellular to periplasm (7BHGLZtex)
   7-beta-OH-gliclazide [extracellular space] <-> 7-beta-OH-gliclazide [periplasm]

134. 7-Dehydrochenodeoxycholate diffusion extracellular to periplasm (7DHCDCHOLtex)
   7-Dehydrochenodeoxycholate [extracellular space] <-> 7-Dehydrochenodeoxycholate [periplasm]

135. 3alpha,12alpha-Dihydroxy-7-oxo-5beta-cholanate diffusion extracellular to periplasm (7OCHOLATEtex)
   3alpha,12alpha-Dihydroxy-7-oxo-5beta-cholanate [extracellular space] <-> 3alpha,12alpha-Dihydroxy-7-oxo-5beta-cholanate [periplasm]

136. Bile acid transport, 7-Dehydrocholate, periplasmatic (BIACt4pp)
   3alpha,12alpha-Dihydroxy-7-oxo-5beta-cholanate [periplasm] + H+ [periplasm] <-> 3alpha,12alpha-Dihydroxy-7-oxo-5beta-cholanate [cytosol] + H+ [cytosol]

137. 7-hydroxy-Efavirenz Glucuronide diffusion extracellular to periplasm (7OH_EFV_GLCtex)
   7-hydroxy-Efavirenz Glucuronide [extracellular space] <-> 7-hydroxy-Efavirenz Glucuronide [periplasm]

138. Glucuronate transport in via proton symport 7-hydroxy-Efavirenz Glucuronide, periplasmatic (7OH_EFV_GLCt2pp)
   7-hydroxy-Efavirenz Glucuronide [periplasm] + H+ [periplasm] -> 7-hydroxy-Efavirenz Glucuronide [cytosol] + H+ [cytosol]

139. beta-glucuronidase reaction product export 7-hydroxy-Efavirenz, periplasmatic (7OH_EFVtepp)
   7-hydroxy-Efavirenz [cytosol] -> 7-hydroxy-Efavirenz [periplasm]

140. 7-hydroxy-Efavirenz diffusion extracellular to periplasm (7OH_EFVtex)
   7-hydroxy-Efavirenz [extracellular space] <-> 7-hydroxy-Efavirenz [periplasm]

141. 8,14-Dihydroxyefavirenz Glucuronide diffusion extracellular to periplasm (814DIOH_EFV_GLCtex)
   8,14-Dihydroxyefavirenz Glucuronide [extracellular space] <-> 8,14-Dihydroxyefavirenz Glucuronide [periplasm]

142. Glucuronate transport in via proton symport 8 14-Dihydroxyefavirenz Glucuronide, periplasmatic (814DIOH_EFV_GLCt2pp)
   8,14-Dihydroxyefavirenz Glucuronide [periplasm] + H+ [periplasm] -> 8,14-Dihydroxyefavirenz Glucuronide [cytosol] + H+ [cytosol]

143. beta-glucuronidase reaction product export 8 14-Dihydroxyefavirenz, periplasmatic (814DIOH_EFVtepp)
   8,14-Dihydroxyefavirenz [cytosol] -> 8,14-Dihydroxyefavirenz [periplasm]

144. 8,14-Dihydroxyefavirenz diffusion extracellular to periplasm (814DIOH_EFVtex)
   8,14-Dihydroxyefavirenz [extracellular space] <-> 8,14-Dihydroxyefavirenz [periplasm]

145. 8-hydroxy-Efavirenz Glucuronide diffusion extracellular to periplasm (8OH_EFV_GLCtex)
   8-hydroxy-Efavirenz Glucuronide [extracellular space] <-> 8-hydroxy-Efavirenz Glucuronide [periplasm]

146. Glucuronate transport in via proton symport 8-hydroxy-Efavirenz Glucuronide, periplasmatic (8OH_EFV_GLCt2pp)
   8-hydroxy-Efavirenz Glucuronide [periplasm] + H+ [periplasm] -> 8-hydroxy-Efavirenz Glucuronide [cytosol] + H+ [cytosol]

147. beta-glucuronidase reaction product export 8-hydroxy-Efavirenz, periplasmatic (8OH_EFVtepp)
   8-hydroxy-Efavirenz [cytosol] -> 8-hydroxy-Efavirenz [periplasm]

148. 8-hydroxy-Efavirenz diffusion extracellular to periplasm (8OH_EFVtex)
   8-hydroxy-Efavirenz [extracellular space] <-> 8-hydroxy-Efavirenz [periplasm]

149. N-Acetyl-5-Aminosalicylic Acid permease, periplasmatic (AC5ASAppp)
   N-Acetyl-5-Aminosalicylic Acid [cytosol] <-> N-Acetyl-5-Aminosalicylic Acid [periplasm]

150. N-Acetyl-5-Aminosalicylic Acid diffusion extracellular to periplasm (AC5ASAtex)
   N-Acetyl-5-Aminosalicylic Acid [extracellular space] <-> N-Acetyl-5-Aminosalicylic Acid [periplasm]

151. acetaldehyde diffusion extracellular to periplasm (ACALDtex)
   Acetaldehyde [extracellular space] <-> Acetaldehyde [periplasm]

152. Acetaldehyde Reversible Transport, periplasmatic (ACALDtpp)
   Acetaldehyde [periplasm] <-> Acetaldehyde [cytosol]

153. N-acetyl-D-glucosamine diffusion extracellular to periplasm (ACGAMtex)
   N-acetyl-D-glucosamine [extracellular space] <-> N-acetyl-D-glucosamine [periplasm]

154. N-Acetyl-D-glucosamine transport via PEP:Pyr PTS, periplasmatic (ACGAptspp)
   N-acetyl-D-glucosamine [periplasm] + Phosphoenolpyruvate [cytosol] -> N-acetyl-D-glucosamine 6-phosphate(2-) [cytosol] + Pyruvate [cytosol]

155. N-Acetylisoniazid permease, periplasmatic (ACISNZDppp)
   N-Acetylisoniazid [cytosol] <-> N-Acetylisoniazid [periplasm]

156. N-Acetylisoniazid diffusion extracellular to periplasm (ACISNZDtex)
   N-Acetylisoniazid [extracellular space] <-> N-Acetylisoniazid [periplasm]

157. Acetaminophen glucuronide diffusion extracellular to periplasm (ACMPGLUtex)
   Acetaminophen glucuronide [extracellular space] <-> Acetaminophen glucuronide [periplasm]

158. Glucuronate transport in via proton symport Acetaminophen glucuronide, periplasmatic (ACMPGLUt2pp)
   Acetaminophen glucuronide [periplasm] + H+ [periplasm] -> Acetaminophen glucuronide [cytosol] + H+ [cytosol]

159. Acetaminophen Glucuronide diffusion extracellular to periplasm (ACMP_GLCtex)
   Acetaminophen Glucuronide [extracellular space] <-> Acetaminophen Glucuronide [periplasm]

160. Glucuronate transport in via proton symport Acetaminophen Glucuronide, periplasmatic (ACMP_GLCt2pp)
   Acetaminophen Glucuronide [periplasm] + H+ [periplasm] -> Acetaminophen Glucuronide [cytosol] + H+ [cytosol]

161. beta-glucuronidase reaction product export Acetaminophen, periplasmatic (ACMPtepp)
   acetaminophen/ paracetamol [cytosol] -> acetaminophen/ paracetamol [periplasm]

162. acetaminophen/ paracetamol diffusion extracellular to periplasm (ACMPtex)
   acetaminophen/ paracetamol [extracellular space] <-> acetaminophen/ paracetamol [periplasm]

163. Acetyl 4-Aminobenzoylglycine Glucuronide diffusion extracellular to periplasm (AC_AMN_B_GLY_GLCtex)
   Acetyl 4-Aminobenzoylglycine Glucuronide [extracellular space] <-> Acetyl 4-Aminobenzoylglycine Glucuronide [periplasm]

164. Glucuronate transport in via proton symport Acetyl 4-Aminobenzoylglycine Glucuronide, periplasmatic (AC_AMN_B_GLY_GLCt2pp)
   Acetyl 4-Aminobenzoylglycine Glucuronide [periplasm] + H+ [periplasm] -> Acetyl 4-Aminobenzoylglycine Glucuronide [cytosol] + H+ [cytosol]

165. beta-glucuronidase reaction product export Acetyl 4-Aminobenzoylglycine, periplasmatic (AC_AMN_B_GLYtepp)
   Acetyl 4-Aminobenzoylglycine [cytosol] -> Acetyl 4-Aminobenzoylglycine [periplasm]

166. Acetyl 4-Aminobenzoylglycine diffusion extracellular to periplasm (AC_AMN_B_GLYtex)
   Acetyl 4-Aminobenzoylglycine [extracellular space] <-> Acetyl 4-Aminobenzoylglycine [periplasm]

167. acetate diffusion extracellular to periplasm (ACtex)
   Acetate [extracellular space] <-> Acetate [periplasm]

168. acetate transporter, periplasmatic (ACtrpp)
   Acetate [periplasm] <-> Acetate [cytosol]

169. Adenosine diffusion extracellular to periplasm (ADNtex)
   Adenosine [extracellular space] <-> Adenosine [periplasm]

170. Adenosine Transport Cnt3, periplasmatic (ADNCNT3tcpp)
   Adenosine [periplasm] + H+ [periplasm] <-> Adenosine [cytosol] + H+ [cytosol]

171. Adenosylcobalamin diffusion extracellular to periplasm (ADOCBLtex)
   Adenosylcobalamin [extracellular space] <-> Adenosylcobalamin [periplasm]

172. Adenosylcobalamin transport via ABC system, periplasmatic (ADOCBLabcpp)
   Adenosylcobalamin [periplasm] + ATP [cytosol] + H2O [cytosol] -> Adenosylcobalamin [cytosol] + ADP [cytosol] + H+ [cytosol] + phosphate [cytosol]

173. Release of B12 by SIMPle Diffusion, periplasmatic (CBLTDepp)
   Adenosylcobalamin [cytosol] -> Adenosylcobalamin [periplasm]

174. 2-Oxoglutarate diffusion extracellular to periplasm (AKGtex)
   2-Oxoglutarate [extracellular space] <-> 2-Oxoglutarate [periplasm]

175. 2-oxoglutarate reversible transport via symport, periplasmatic (AKGt2rpp)
   2-Oxoglutarate [periplasm] + H+ [periplasm] <-> 2-Oxoglutarate [cytosol] + H+ [cytosol]